odd iso-branched-chain fatty acid biosynthesis in an organism or community that the file does not name
Subsystem of Oscillatoria-nigro-viridis (paromita98/RECONSTRUCTION-OF-GENOME-SCALE-METABOLIC-MODEL), a genome-scale metabolic model of an organism or community that the file does not name. It holds 71 reactions and 10 genes.

1. L-Leucine:2-oxoglutarate aminotransferase (rxn00806_c0), EC 2.6.1.42
   2-Oxoglutarate + L-Leucine ⇌ L-Glutamate + 4MOP  (cytosol)
   Genes: NC_019729_1_4622388_4621483
   KEGG R01090; MetaNetX MNXR96229

2. L-Valine:2-oxoglutarate aminotransferase (rxn00903_c0), EC 2.6.1.42
   2-Oxoglutarate + L-Valine ⇌ L-Glutamate + 3-Methyl-2-oxobutanoate  (cytosol)
   Genes: NC_019729_1_4622388_4621483
   KEGG R01214; MetaNetX MNXR96230

3. L-Isoleucine:2-oxoglutarate aminotransferase (rxn01575_c0), EC 2.6.1.42
   2-Oxoglutarate + L-Isoleucine ⇌ L-Glutamate + 3MOP  (cytosol)
   Genes: NC_019729_1_4622388_4621483
   KEGG R02199; MetaNetX MNXR96228

4. (S)-3-methyl-2-oxopentanoate:NAD+ 2-oxidoreductase (CoA-methylbutanoylating) (rxn02269_c0), EC 1.2.1.25
   NAD + CoA + 3MOP → CO2 + NADH + 2-Methylbutyryl-CoA  (cytosol)
   Genes: NC_019729_1_2086863_2087807
   MetaNetX MNXR102174

5. 3-methyl-2-oxobutanoate:NAD+ oxidoreductase (CoA-mehtylpropanoylating) (rxn00899_c0), EC 1.2.1.25
   NAD + CoA + 3-Methyl-2-oxobutanoate → CO2 + NADH + Isobutyryl-CoA  (cytosol)
   Genes: NC_019729_1_2086863_2087807
   KEGG R01210; MetaNetX MNXR102173

6. 4-methyl-2-oxopentanoate:NAD+ oxidoreductase (CoA-mehtylpropanoylating) (rxn01207_c0), EC 1.2.1.25
   NAD + CoA + 4MOP → CO2 + NADH + Isovaleryl-CoA  (cytosol)
   Genes: NC_019729_1_2086863_2087807
   KEGG R01651; MetaNetX MNXR102172

7. Dodecanoyl-[acyl-carrier protein]:malonyl-CoA C-acyltransferase(decarboxylating, oxoacyl- and enoyl-reducing) (rxn05324_c0), EC 1.3.1.9
   H+ + NADH + (2E)-Dodecenoyl-[acp] → NAD + Dodecanoyl-ACP  (cytosol)
   Genes: NC_019729_1_6474350_6475123
   KEGG R04724; MetaNetX MNXR109080

8. dodecanoyl-[acyl-carrier-protein]:malonyl-[acyl-carrier-protein] C-acyltransferase (decarboxylating) (rxn05345_c0), EC 2.3.1.179, 2.3.1.41
   H+ + Dodecanoyl-ACP + Malonyl-acyl-carrierprotein- → CO2 + 3-oxotetradecanoyl-acp + ACP  (cytosol)
   Genes: NC_019729_1_1586408_1585446 or NC_019729_1_2585657_2584425
   KEGG R04726; MetaNetX MNXR109082

9. (3R)-3-Hydroxytetradecanoyl-[acyl-carrier-protein]:NADP+ oxidoreductase (rxn05342_c0), EC 1.1.1.100
   NADP + HMA ⇌ H+ + NADPH + 3-oxotetradecanoyl-acp  (cytosol)
   Genes: NC_019729_1_5991092_5991823
   KEGG R04566; MetaNetX MNXR94944

10. Dodecanoyl-[acyl-carrier-protein] hydrolase (rxn06556_c0), EC 3.1.2.21
   H2O + Dodecanoyl-ACP → H+ + ACP + ddca  (cytosol)
   Genes: NC_019729_1_3265960_3268197 or NC_019729_1_4676274_4674046 or NC_019763_1_259536_257080
   KEGG R04014; MetaNetX MNXR108591

11. (3R)-3-Hydroxybutanoyl-[acyl-carrier-protein] hydro-lyase (rxn05329_c0), EC 4.2.1.59, 4.2.1.58, 4.2.1.60, 4.2.1.61
   (R)-3-Hydroxybutanoyl-[acyl-carrier protein] → H2O + But-2-enoyl-[acyl-carrier protein]  (cytosol)
   KEGG R04428; MetaNetX MNXR94886

12. Butyryl-[acyl-carrier protein]:malonyl-CoA C-acyltransferase(decarboxylating, oxoacyl- and enoyl-reducing) (rxn05322_c0), EC 1.3.1.9
   H+ + NADH + But-2-enoyl-[acyl-carrier protein] → NAD + Butyryl-ACP  (cytosol)
   Genes: NC_019729_1_6474350_6475123
   KEGG R04429; MetaNetX MNXR108883

13. butyryl-[acyl-carrier protein]:malonyl-[acyl-carrier-protein] C-acyltransferase (decarboxylating) (rxn05346_c0), EC 2.3.1.179, 2.3.1.41
   H+ + Butyryl-ACP + Malonyl-acyl-carrierprotein- → CO2 + 3-Oxohexanoyl-[acp] + ACP  (cytosol)
   Genes: NC_019729_1_1586408_1585446 or NC_019729_1_2585657_2584425
   KEGG R04952; MetaNetX MNXR109245

14. (3R)-3-Hydroxyhexanoyl-[acyl-carrier-protein]:NADP+ oxidoreductase (rxn05337_c0), EC 1.1.1.100
   NADP + D-3-Hydroxyhexanoyl-[acp] ⇌ H+ + NADPH + 3-Oxohexanoyl-[acp]  (cytosol)
   Genes: NC_019729_1_5991092_5991823
   KEGG R04953; MetaNetX MNXR94952

15. Butyryl-[acyl-carrier protein]:malonyl-CoA C-acyltransferase(decarboxylating, oxoacyl- and enoyl-reducing and thioester-hydrolysing) (rxn05353_c0), EC 1.3.1.39, 1.3.1.10
   H+ + NADPH + But-2-enoyl-[acyl-carrier protein] → NADP + Butyryl-ACP  (cytosol)
   Genes: NC_019729_1_6474341_6475099
   KEGG R04430; MetaNetX MNXR108884

16. 3-hydroxyacyl-[acyl-carrier-protein] dehydratase (n-C4:0) (rxn07981_c0), EC 4.2.1.59, 4.2.1.58, 4.2.1.60, 4.2.1.61
   (R)-3-Hydroxyacyl-[acyl-carrier protein] ⇌ H2O + But-2-enoyl-[acyl-carrier protein]  (cytosol)

17. (3R)-3-Hydroxybutanoyl-[acyl-carrier-protein] hydro-lyase (rxn05330_c0), EC 2.3.1.86
   D-3-Hydroxyhexanoyl-[acp] ⇌ H2O + (2E)-Hexenoyl-[acp]  (cytosol)
   KEGG R04954; MetaNetX MNXR94887

18. Hexanoyl-[acyl-carrier protein]:malonyl-CoA C-acyltransferase(decarboxylating, oxoacyl- and enoyl-reducing) (rxn05326_c0), EC 1.3.1.9
   H+ + NADH + (2E)-Hexenoyl-[acp] → NAD + Hexanoyl-ACP  (cytosol)
   Genes: NC_019729_1_6474350_6475123
   KEGG R04955; MetaNetX MNXR109246

19. hexanoyl-[acyl-carrier protein]:malonyl-[acyl-carrier-protein] C-acyltransferase (decarboxylating) (rxn05350_c0), EC 2.3.1.179, 2.3.1.41
   H+ + Hexanoyl-ACP + Malonyl-acyl-carrierprotein- → CO2 + 3-oxooctanoyl-acp + ACP  (cytosol)
   Genes: NC_019729_1_1586408_1585446 or NC_019729_1_2585657_2584425
   KEGG R04957; MetaNetX MNXR109248

20. (3R)-3-Hydroxyoctanoyl-[acyl-carrier-protein]:NADP+ oxidoreductase (rxn05341_c0), EC 1.1.1.100
   NADP + (R)-3-Hydroxyoctanoyl-[acyl-carrier protein] ⇌ H+ + NADPH + 3-oxooctanoyl-acp  (cytosol)
   Genes: NC_019729_1_5991092_5991823
   KEGG R04536; MetaNetX MNXR94953

21. Hexanoyl-[acyl-carrier protein]:oxoacyl- and enoyl-reducing and thioester-hydrolysing) (rxn05357_c0), EC 1.3.1.39, 1.3.1.10
   H+ + NADPH + (2E)-Hexenoyl-[acp] → NADP + Hexanoyl-ACP  (cytosol)
   Genes: NC_019729_1_6474341_6475099
   KEGG R04956; MetaNetX MNXR109247

22. (3R)-3-Hydroxypalmitoyl-[acyl-carrier-protein] hydro-lyase (rxn05332_c0), EC 2.3.1.86
   R-3-hydroxypalmitoyl-acyl-carrierprotein- ⇌ H2O + (2E)-Hexadecenoyl-[acp]  (cytosol)
   KEGG R04544; MetaNetX MNXR94881

23. Hexadecanoyl-[acyl-carrier protein]:malonyl-CoA C-acyltransferase(decarboxylating, oxoacyl- and enoyl-reducing) (rxn05328_c0), EC 1.3.1.9
   H+ + NADH + (2E)-Hexadecenoyl-[acp] → NAD + hexadecanoyl-acp  (cytosol)
   Genes: NC_019729_1_6474350_6475123
   KEGG R04969; MetaNetX MNXR109258

24. Hexadecanoyl-[acyl-carrier protein:malonyl-CoA C-acyltransferase(decarboxylating, oxoacyl- and enoyl-reducing and thioester-hydrolysing) (rxn05354_c0), EC 1.3.1.39, 1.3.1.10
   H+ + NADPH + (2E)-Hexadecenoyl-[acp] → NADP + hexadecanoyl-acp  (cytosol)
   Genes: NC_019729_1_6474341_6475099
   KEGG R04970; MetaNetX MNXR109259

25. trans hexadecenoyl-[acp] reductase (rxn08392_c0), EC 1.3.1.9
   H+ + NADH + (2E)-Hexadecenoyl-[acp] → NAD + Palmitoyl-ACP  (cytosol)
   Genes: NC_019729_1_6474350_6475123

26. trans hexadecenoyl-[acp] reductase (NADPH, B-specific) (rxn08393_c0), EC 1.3.1.39, 1.3.1.10
   H+ + NADPH + (2E)-Hexadecenoyl-[acp] ⇌ NADP + Palmitoyl-ACP  (cytosol)
   Genes: NC_019729_1_6474341_6475099

27. (3R)-3-Hydroxybutanoyl-[acyl-carrier-protein] hydro-lyase (rxn05334_c0), EC 2.3.1.86
   (R)-3-Hydroxyoctanoyl-[acyl-carrier protein] → H2O + (2E)-Octenoyl-[acp]  (cytosol)
   KEGG R04537; MetaNetX MNXR94888

28. Octanoyl-[acyl-carrier protein]:malonyl-CoA C-acyltransferase(decarboxylating, oxoacyl- and enoyl-reducing) (rxn05325_c0), EC 1.3.1.9
   H+ + NADH + (2E)-Octenoyl-[acp] → NAD + Octanoyl-ACP  (cytosol)
   Genes: NC_019729_1_6474350_6475123
   KEGG R04958; MetaNetX MNXR109249

29. Octanoyl-[acyl-carrier protein]:malonyl-[acyl-carrier-protein] C-acyltransferase (decarboxylating) (rxn05343_c0), EC 2.3.1.179, 2.3.1.41
   H+ + Octanoyl-ACP + Malonyl-acyl-carrierprotein- → CO2 + 3-oxodecanoyl-acp + ACP  (cytosol)
   Genes: NC_019729_1_1586408_1585446 or NC_019729_1_2585657_2584425
   KEGG R04960; MetaNetX MNXR109251

30. (3R)-3-Hydroxydecanoyl-[acyl-carrier-protein]:NADP+ oxidoreductase (rxn05338_c0), EC 1.1.1.100
   H+ + NADPH + 3-oxodecanoyl-acp → NADP + (R)-3-Hydroxydecanoyl-[acyl-carrier protein]  (cytosol)
   Genes: NC_019729_1_5991092_5991823
   KEGG R04534; MetaNetX MNXR94941

31. (3R)-3-Hydroxybutanoyl-[acyl-carrier-protein] hydro-lyase (rxn05333_c0), EC 2.3.1.86
   (R)-3-Hydroxydecanoyl-[acyl-carrier protein] ⇌ H2O + (2E)-Decenoyl-[acp]  (cytosol)
   KEGG R04535; MetaNetX MNXR94876

32. Decanoyl-[acyl-carrier protein]:malonyl-CoA C-acyltransferase(decarboxylating, oxoacyl- and enoyl-reducing) (rxn05327_c0), EC 1.3.1.9
   H+ + NADH + (2E)-Decenoyl-[acp] → NAD + Decanoyl-ACP  (cytosol)
   Genes: NC_019729_1_6474350_6475123
   KEGG R04961; MetaNetX MNXR109252

33. Decanoyl-[acyl-carrier protein]:malonyl-[acyl-carrier-protein] C-acyltransferase (decarboxylating) (rxn05348_c0), EC 2.3.1.179, 2.3.1.41
   H+ + Decanoyl-ACP + Malonyl-acyl-carrierprotein- → CO2 + 3-oxododecanoyl-acp + ACP  (cytosol)
   Genes: NC_019729_1_1586408_1585446 or NC_019729_1_2585657_2584425
   KEGG R04963; MetaNetX MNXR109254

34. (3R)-3-Hydroxydodecanoyl-[acyl-carrier-protein]:NADP+ oxidoreductase (rxn05340_c0), EC 1.1.1.100
   NADP + D-3-Hydroxydodecanoyl-[acp] ⇌ H+ + NADPH + 3-oxododecanoyl-acp  (cytosol)
   Genes: NC_019729_1_5991092_5991823
   KEGG R04964; MetaNetX MNXR94942

35. fatty-acyl-ACP hydrolase (rxn08433_c0), EC 3.1.2.14
   H2O + Decanoyl-ACP → H+ + ACP + Decanoate  (cytosol)
   KEGG R08158; MetaNetX MNXR111735

36. Decanoyl-[acyl-carrier protein]:malonyl-CoA C-acyltransferase(decarboxylating, oxoacyl- and enoyl-reducing and thioester-hydrolysing) (rxn05356_c0), EC 1.3.1.39, 1.3.1.10
   H+ + NADPH + (2E)-Decenoyl-[acp] → NADP + Decanoyl-ACP  (cytosol)
   Genes: NC_019729_1_6474341_6475099
   KEGG R04962; MetaNetX MNXR109253

37. fatty-acyl-ACP hydrolase (rxn08438_c0), EC 3.1.2.14
   H2O + Octanoyl-ACP → H+ + ACP + octanoate  (cytosol)
   KEGG R08157; MetaNetX MNXR111734

38. Octanoyl-[acyl-carrier protein]:malonyl-CoA C-acyltransferase(decarboxylating, oxoacyl- and enoyl-reducing and thioester-hydrolysing) (rxn05352_c0), EC 1.3.1.39, 1.3.1.10
   H+ + NADPH + (2E)-Octenoyl-[acp] → NADP + Octanoyl-ACP  (cytosol)
   Genes: NC_019729_1_6474341_6475099
   KEGG R04959; MetaNetX MNXR109250

39. (3R)-3-Hydroxypalmitoyl-[acyl-carrier-protein] hydro-lyase (rxn05335_c0), EC 2.3.1.86
   HMA ⇌ H2O + (2E)-Tetradecenoyl-[acp]  (cytosol)
   KEGG R04568; MetaNetX MNXR94879

40. Tetradecanoyl-[acyl-carrier protein]:malonyl-CoA C-acyltransferase(decarboxylating, oxoacyl- and enoyl-reducing) (rxn05323_c0), EC 1.3.1.9
   H+ + NADH + (2E)-Tetradecenoyl-[acp] → NAD + Myristoyl-ACP  (cytosol)
   Genes: NC_019729_1_6474350_6475123
   KEGG R04966; MetaNetX MNXR109255

41. Tetradecanoyl-[acyl-carrier protein]:malonyl-[acyl-carrier-protein] C-acyltransferase (decarboxylating) (rxn05344_c0), EC 2.3.1.179, 2.3.1.41
   H+ + Myristoyl-ACP + Malonyl-acyl-carrierprotein- → CO2 + 3-oxohexadecanoyl-acp + ACP  (cytosol)
   Genes: NC_019729_1_1586408_1585446 or NC_019729_1_2585657_2584425
   KEGG R04968; MetaNetX MNXR109257

42. (3R)-3-Hydroxypalmitoyl-[acyl-carrier-protein]:NADP+ oxidoreductase (rxn05336_c0), EC 1.1.1.100
   NADP + R-3-hydroxypalmitoyl-acyl-carrierprotein- ⇌ H+ + NADPH + 3-oxohexadecanoyl-acp  (cytosol)
   Genes: NC_019729_1_5991092_5991823
   KEGG R04543; MetaNetX MNXR94946

43. fatty-acyl-ACP hydrolase (rxn08434_c0), EC 3.1.2.14
   H2O + Myristoyl-ACP → H+ + ACP + Myristic acid  (cytosol)
   KEGG R08159; MetaNetX MNXR111736

44. Tetradecanoyl-[acyl-carrier protein]:malonyl-CoA C-acyltransferase(decarboxylating, oxoacyl- and enoyl-reducing and thioester-hydrolysing) (rxn05351_c0), EC 1.3.1.39, 1.3.1.10
   H+ + NADPH + (2E)-Tetradecenoyl-[acp] → NADP + Myristoyl-ACP  (cytosol)
   Genes: NC_019729_1_6474341_6475099
   KEGG R04967; MetaNetX MNXR109256

45. (3R)-3-Hydroxybutanoyl-[acyl-carrier protein]:NADP+ oxidoreductase (rxn05339_c0), EC 1.1.1.100
   NADP + (R)-3-Hydroxybutanoyl-[acyl-carrier protein] ⇌ H+ + NADPH + Acetoacetyl-ACP  (cytosol)
   Genes: NC_019729_1_5991092_5991823
   KEGG R04533; MetaNetX MNXR94951

46. Acyl-[acyl-carrier-protein]:malonyl-[acyl-carrier-protein] C-acyltransferase (decarboxylating) (rxn05347_c0), EC 2.3.1.179, 2.3.1.41
   H+ + Malonyl-acyl-carrierprotein- + Acetyl-ACP → CO2 + Acetoacetyl-ACP + ACP  (cytosol)
   Genes: NC_019729_1_1586408_1585446 or NC_019729_1_2585657_2584425
   KEGG R04355; MetaNetX MNXR100912

47. Dodecanoyl-[acyl-carrier protein]: malonyl-CoA C-acyltransferase(decarboxylating, oxoacyl- and enoyl-reducing and thioester-hydrolysing) (rxn05355_c0), EC 1.3.1.39, 1.3.1.10
   H+ + NADPH + (2E)-Dodecenoyl-[acp] → NADP + Dodecanoyl-ACP  (cytosol)
   Genes: NC_019729_1_6474341_6475099
   KEGG R04725; MetaNetX MNXR109081

48. acyl-[acyl-carrier-protein]:NAD+ oxidoreductase (rxn05994_c0), EC 1.3.1.9
   H+ + NADH + trans-2,3-Dehydroacyl-[acyl-carrier protein] → NAD + Acyl-[acyl-carrier protein]  (cytosol)
   Genes: NC_019729_1_6474350_6475123
   KEGG R01403; MetaNetX MNXR106970

49. Acyl-[acyl-carrier protein]:NADP+ oxidoreductase (A-specific) (rxn05995_c0), EC 1.3.1.39, 1.3.1.10
   H+ + NADPH + trans-2,3-Dehydroacyl-[acyl-carrier protein] → NADP + Acyl-[acyl-carrier protein]  (cytosol)
   Genes: NC_019729_1_6474341_6475099
   KEGG R01404; MetaNetX MNXR106971

50. (3R)-3-Hydroxypalmitoyl-[acyl-carrier protein] hydro-lyase (rxn06698_c0), EC 4.2.1.59, 4.2.1.58, 4.2.1.60, 4.2.1.61
   R-3-hydroxypalmitoyl-acyl-carrierprotein- ⇌ H2O + 2-Hexadecenoyl-[acyl-carrier protein]  (cytosol)

51. rxn07579 (rxn07579_c0), EC 1.3.1.9
   H+ + NADH + (2E)-Octadecenoyl-[acp] → NAD + Stearoyl-[acyl-carrier protein]  (cytosol)
   Genes: NC_019729_1_6474350_6475123
   KEGG R07765; MetaNetX MNXR111353

52. RXN-9548 (rxn34724_c0), EC 3.1.2.14
   H2O + Stearoyl-[acyl-carrier protein] → H+ + ACP + ocdca  (cytosol)

53. 3-oxoacyl-[acyl-carrier-protein] reductase (n-C12:1) (rxn07987_c0), EC 1.1.1.100
   H+ + NADPH + 3-oxo-cis-dodec-5-enoyl-[acyl-carrier protein] ⇌ NADP + (R)-3-hydroxy-cis-dodec-5-enoyl-[acyl-carrier protein]  (cytosol)
   Genes: NC_019729_1_5991092_5991823

54. 3-hydroxyacyl-[acyl-carrier-protein] dehydratase (n-C12:1) (rxn07976_c0), EC 4.2.1.59, 4.2.1.58, 4.2.1.60, 4.2.1.61
   (R)-3-hydroxy-cis-dodec-5-enoyl-[acyl-carrier protein] → H2O + trans-3-cis-5-dodecenoyl-[acyl-carrier protein]  (cytosol)

55. enoyl-[acyl-carrier-protein] reductase (NADH) (n-C12:1) (rxn08386_c0), EC 1.3.1.9
   H+ + NADH + trans-3-cis-5-dodecenoyl-[acyl-carrier protein] ⇌ NAD + cis-dodec-5-enoyl-[acyl-carrier protein]  (cytosol)
   Genes: NC_019729_1_6474350_6475123

56. enoyl-[acyl-carrier-protein] reductase (NADPH) (n-C12:1) (rxn08387_c0), EC 1.3.1.39, 1.3.1.10
   H+ + NADPH + trans-3-cis-5-dodecenoyl-[acyl-carrier protein] ⇌ NADP + cis-dodec-5-enoyl-[acyl-carrier protein]  (cytosol)
   Genes: NC_019729_1_6474341_6475099

57. 3-oxoacyl-[acyl-carrier-protein] reductase (n-C14:1) (rxn07989_c0), EC 1.1.1.100
   H+ + NADPH + 3-oxo-cis-myristol-7-eoyl-[acyl-carrier protein] ⇌ NADP + (R)-3-hydroxy-cis-myristol-7-eoyl-[acyl-carrier protein]  (cytosol)
   Genes: NC_019729_1_5991092_5991823

58. 3-hydroxyacyl-[acyl-carrier-protein] dehydratase (n-C14:1) (rxn07977_c0), EC 4.2.1.59, 4.2.1.58, 4.2.1.60, 4.2.1.61
   (R)-3-hydroxy-cis-myristol-7-eoyl-[acyl-carrier protein] → H2O + trans-3-cis-7-myristoleoyl-[acyl-carrier protein]  (cytosol)

59. enoyl-[acyl-carrier-protein] reductase (NADH) (n-C14:1) (rxn08390_c0), EC 1.3.1.9
   H+ + NADH + trans-3-cis-7-myristoleoyl-[acyl-carrier protein] ⇌ NAD + Tetradecenoyl-ACP  (cytosol)
   Genes: NC_019729_1_6474350_6475123

60. enoyl-[acyl-carrier-protein] reductase (NADPH) (n-C14:1) (rxn08391_c0), EC 1.3.1.39, 1.3.1.10
   H+ + NADPH + trans-3-cis-7-myristoleoyl-[acyl-carrier protein] ⇌ NADP + Tetradecenoyl-ACP  (cytosol)
   Genes: NC_019729_1_6474341_6475099

61. 3-oxoacyl-[acyl-carrier-protein] reductase (n-C16:1) (rxn07991_c0), EC 1.1.1.100
   H+ + NADPH + 3-oxo-cis-palm-9-eoyl-[acyl-carrier protein] ⇌ NADP + (R)-3-hydroxy-cis-palm-9-eoyl-[acyl-carrier protein]  (cytosol)
   Genes: NC_019729_1_5991092_5991823

62. 3-hydroxyacyl-[acyl-carrier-protein] dehydratase (n-C16:1) (rxn07978_c0), EC 4.2.1.59, 4.2.1.58, 4.2.1.60, 4.2.1.61
   (R)-3-hydroxy-cis-palm-9-eoyl-[acyl-carrier protein] → H2O + trans-3-cis-9-palmitoleoyl-[acyl-carrier protein]  (cytosol)

63. enoyl-[acyl-carrier-protein] reductase (NADH) (n-C16:1) (rxn08394_c0), EC 1.3.1.9
   H+ + NADH + trans-3-cis-9-palmitoleoyl-[acyl-carrier protein] ⇌ NAD + Hexadecenoyl-ACP  (cytosol)
   Genes: NC_019729_1_6474350_6475123

64. enoyl-[acyl-carrier-protein] reductase (NADPH) (n-C16:1) (rxn08395_c0), EC 1.3.1.39, 1.3.1.10
   H+ + NADPH + trans-3-cis-9-palmitoleoyl-[acyl-carrier protein] ⇌ NADP + Hexadecenoyl-ACP  (cytosol)
   Genes: NC_019729_1_6474341_6475099

65. 3-oxoacyl-[acyl-carrier-protein] reductase (n-C18:0) (rxn07992_c0), EC 1.1.1.100
   H+ + NADPH + 3-Oxooctadecanoyl-[acyl-carrier protein] ⇌ NADP + R-3-Hydroxyoctadecanoyl-acyl-carrierprotein-  (cytosol)
   Genes: NC_019729_1_5991092_5991823

66. 3-hydroxyacyl-[acyl-carrier-protein] dehydratase (n-C18:0) (rxn07979_c0), EC 4.2.1.59, 4.2.1.58, 4.2.1.60, 4.2.1.61
   R-3-Hydroxyoctadecanoyl-acyl-carrierprotein- → H2O + trans-octadec-2-enoyl-[acyl-carrier protein]  (cytosol)
   KEGG R07764; MetaNetX MNXR94883

67. 3-oxoacyl-[acyl-carrier-protein] reductase (n-C18:1) (rxn07993_c0), EC 1.1.1.100
   H+ + NADPH + 3-oxo-cis-vacc-11-enoyl-[acyl-carrier protein] ⇌ NADP + (R)-3-hydroxy-cis-vacc-11-enoyl-[acyl-carrier protein]  (cytosol)
   Genes: NC_019729_1_5991092_5991823

68. 3-hydroxyacyl-[acyl-carrier-protein] dehydratase (n-C18:1) (rxn07980_c0), EC 4.2.1.59, 4.2.1.58, 4.2.1.60, 4.2.1.61
   (R)-3-hydroxy-cis-vacc-11-enoyl-[acyl-carrier protein] → H2O + trans-3-cis-11-vacceoyl-[acyl-carrier protein]  (cytosol)

69. enoyl-[acyl-carrier-protein] reductase (NADH) (n-C18:1) (rxn08398_c0), EC 1.3.1.9
   H+ + NADH + trans-3-cis-11-vacceoyl-[acyl-carrier protein] ⇌ NAD + Octadecenoyl-ACP  (cytosol)
   Genes: NC_019729_1_6474350_6475123

70. enoyl-[acyl-carrier-protein] reductase (NADPH) (n-C18:1) (rxn08399_c0), EC 1.3.1.39, 1.3.1.10
   H+ + NADPH + trans-3-cis-11-vacceoyl-[acyl-carrier protein] ⇌ NADP + Octadecenoyl-ACP  (cytosol)
   Genes: NC_019729_1_6474341_6475099

71. fatty-acyl-ACP hydrolase (rxn09456_c0), EC 3.1.2.14
   H2O + Octadecanoyl-ACP → H+ + ACP + ocdca  (cytosol)